AGORA2 Bacillus cereus BAG3X2 1: Fatty acid synthesis
Organism: Bacillus cereus BAG3X2 1
132 reactions and 39 genes.

1. 2-methylpropionyl-ACPmalonyl-[acyl-carrier-protein] C-acyltransferase (decarboxylating), EC 2.3.1.41
   2-methylpropionyl-ACP,isobutyryl-ACP + H+ + Malonyl-[acyl-carrier protein] → 4-methyl-3-oxo-pentanoyl-ACP + acyl carrier protein + CO2  (cytosol)
   Genes: (IE3_RS17710 or IE3_RS21210 or IE3_RS18230) and IE3_RS21205

2. 4-methyl-3-oxo-pentanoyl-ACPNADP+ oxidoreductase, EC 1.1.1.100
   4-methyl-3-oxo-pentanoyl-ACP + H+ + NADPH ⇌ 4-methyl-3-hydroxy-pentanoyl-ACP + NADP+  (cytosol)
   Genes: IE3_RS08665 or IE3_RS07820 or IE3_RS04805 or IE3_RS10235 or IE3_RS25840 or IE3_RS12485 or IE3_RS14505 or IE3_RS17560

3. 3-methylbutanoyl-ACPmalonyl-[acyl-carrier-protein] C-acyltransferase (decarboxylating), EC 2.3.1.41
   3-methylbutanoyl-ACP,isovaleryl-ACP + H+ + Malonyl-[acyl-carrier protein] → 5-methyl-3-oxo-hexanoyl-ACP + acyl carrier protein + CO2  (cytosol)
   Genes: IE3_RS21205 and (IE3_RS17710 or IE3_RS21210 or IE3_RS18230)

4. 5-methyl-3-oxo-hexanoyl-ACPNADP+ oxidoreductase, EC 1.1.1.100
   5-methyl-3-oxo-hexanoyl-ACP + H+ + NADPH ⇌ 5-methyl-3-hydroxy-hexanoyl-ACP + NADP+  (cytosol)
   Genes: IE3_RS08665 or IE3_RS25840 or IE3_RS12485 or IE3_RS14505 or IE3_RS17560 or IE3_RS07820 or IE3_RS04805 or IE3_RS10235

5. 5-methyl-3-hydroxy-hexanoyl-ACP hydro-lyase, EC 4.2.1.59
   5-methyl-3-hydroxy-hexanoyl-ACP → 5-methyl-trans-hex-2-enoyl-ACP + H2O  (cytosol)

6. 5-methyl-trans-hex-2-enoyl-ACPNAD+ oxidoreductase (A-specific), EC 1.3.1.9
   5-methyl-trans-hex-2-enoyl-ACP + H+ + NADH → 5-methyl-hexanoyl-ACP + NAD+  (cytosol)
   Genes: IE3_RS21000

7. 5-methyl-hexanoyl-ACPmalonyl-[acyl-carrier-protein] C-acyltransferase (decarboxylating), EC 2.3.1.41
   5-methyl-hexanoyl-ACP + H+ + Malonyl-[acyl-carrier protein] → 7-methyl-3-oxo-octanoyl-ACP + acyl carrier protein + CO2  (cytosol)
   Genes: IE3_RS21205 and (IE3_RS17710 or IE3_RS21210 or IE3_RS18230)

8. 7-methyl-3-oxo-octanoyl-ACPNADP+ oxidoreductase, EC 1.1.1.100
   7-methyl-3-oxo-octanoyl-ACP + H+ + NADPH ⇌ 7-methyl-3-hydroxy-octanoyl-ACP + NADP+  (cytosol)
   Genes: IE3_RS08665 or IE3_RS04805 or IE3_RS07820 or IE3_RS10235 or IE3_RS12485 or IE3_RS25840 or IE3_RS17560 or IE3_RS14505

9. 7-methyl-3-hydroxy-octanoyl-ACP hydro-lyase, EC 4.2.1.59
   7-methyl-3-hydroxy-octanoyl-ACP → 7-methyl-trans-oct-2-enoyl-ACP + H2O  (cytosol)

10. 7-methyl-trans-oct-2-enoyl-ACPNAD+ oxidoreductase (A-specific), EC 1.3.1.9
   7-methyl-trans-oct-2-enoyl-ACP + H+ + NADH → 7-methyl-octanoyl-ACP + NAD+  (cytosol)
   Genes: IE3_RS21000

11. 7-methyl-octanoyl-ACPmalonyl-[acyl-carrier-protein] C-acyltransferase (decarboxylating), EC 2.3.1.41
   7-methyl-octanoyl-ACP + H+ + Malonyl-[acyl-carrier protein] → 9-methyl-3-oxo-decanoyl-ACP + acyl carrier protein + CO2  (cytosol)
   Genes: (IE3_RS21210 or IE3_RS17710 or IE3_RS18230) and IE3_RS21205

12. 9-methyl-3-oxo-decanoyl-ACPNADP+ oxidoreductase, EC 1.1.1.100
   9-methyl-3-oxo-decanoyl-ACP + H+ + NADPH ⇌ 9-methyl-3-hydroxy-decanoyl-ACP + NADP+  (cytosol)
   Genes: IE3_RS08665 or IE3_RS07820 or IE3_RS04805 or IE3_RS10235 or IE3_RS25840 or IE3_RS12485 or IE3_RS14505 or IE3_RS17560

13. 9-methyl-3-hydroxy-decanoyl-ACP hydro-lyase, EC 4.2.1.59
   9-methyl-3-hydroxy-decanoyl-ACP → 9-methyl-trans-dec-2-enoyl-ACP + H2O  (cytosol)

14. 9-methyl-trans-dec-2-enoyl-ACPNAD+ oxidoreductase (A-specific), EC 1.3.1.9
   9-methyl-trans-dec-2-enoyl-ACP + H+ + NADH → 9-methyl-decanoyl-ACP + NAD+  (cytosol)
   Genes: IE3_RS21000

15. 9-methyl-decanoyl-ACPmalonyl-[acyl-carrier-protein] C-acyltransferase (decarboxylating), EC 2.3.1.41
   9-methyl-decanoyl-ACP + H+ + Malonyl-[acyl-carrier protein] → 11-methyl-3-oxo-dodecanoyl-ACP + acyl carrier protein + CO2  (cytosol)
   Genes: (IE3_RS18230 or IE3_RS21210 or IE3_RS17710) and IE3_RS21205

16. 11-methyl-3-oxo-dodecanoyl-ACPNADP+ oxidoreductase, EC 1.1.1.100
   11-methyl-3-oxo-dodecanoyl-ACP + H+ + NADPH ⇌ 11-methyl-3-hydroxy-dodecanoyl-ACP + NADP+  (cytosol)
   Genes: IE3_RS25840 or IE3_RS12485 or IE3_RS14505 or IE3_RS17560 or IE3_RS07820 or IE3_RS04805 or IE3_RS10235 or IE3_RS08665

17. 11-methyl-3-hydroxy-dodecanoyl-ACP hydro-lyase, EC 4.2.1.59
   11-methyl-3-hydroxy-dodecanoyl-ACP → 11-methyl-trans-dodec-2-enoyl-ACP + H2O  (cytosol)

18. 11-methyl-trans-dodec-2-enoyl-ACPNAD+ oxidoreductase (A-specific), EC 1.3.1.9
   11-methyl-trans-dodec-2-enoyl-ACP + H+ + NADH → 11-methyl-dodecanoyl-ACP + NAD+  (cytosol)
   Genes: IE3_RS21000

19. 11-methyl-dodecanoyl-ACPmalonyl-[acyl-carrier-protein] C-acyltransferase (decarboxylating), EC 2.3.1.41
   11-methyl-dodecanoyl-ACP + H+ + Malonyl-[acyl-carrier protein] → 13-methyl-3-oxo-tetra-decanoyl-ACP + acyl carrier protein + CO2  (cytosol)
   Genes: (IE3_RS17710 or IE3_RS21210 or IE3_RS18230) and IE3_RS21205

20. 13-methyl-3-oxo-tetra-decanoyl-ACPNADP+ oxidoreductase, EC 1.1.1.100
   13-methyl-3-oxo-tetra-decanoyl-ACP + H+ + NADPH ⇌ 13-methyl-3-hydroxy-tetra-decanoyl-ACP + NADP+  (cytosol)
   Genes: IE3_RS08665 or IE3_RS25840 or IE3_RS12485 or IE3_RS14505 or IE3_RS17560 or IE3_RS07820 or IE3_RS04805 or IE3_RS10235

21. 13-methyl-3-hydroxy-tetra-decanoyl-ACP hydro-lyase, EC 4.2.1.59
   13-methyl-3-hydroxy-tetra-decanoyl-ACP → 13-methyl-trans-tetra-dec-2-enoyl-ACP + H2O  (cytosol)

22. 13-methyl-trans-tetra-dec-2-enoyl-ACPNAD+ oxidoreductase (A-specific), EC 1.3.1.9
   13-methyl-trans-tetra-dec-2-enoyl-ACP + H+ + NADH → 13-methyl-tetra-decanoyl-ACP + NAD+  (cytosol)
   Genes: IE3_RS21000

23. 13-methyl-tetra-decanoyl-ACPmalonyl-[acyl-carrier-protein] C-acyltransferase (decarboxylating), EC 2.3.1.41
   13-methyl-tetra-decanoyl-ACP + H+ + Malonyl-[acyl-carrier protein] → 15-methyl-3-oxo-hexa-decanoyl-ACP + acyl carrier protein + CO2  (cytosol)
   Genes: (IE3_RS18230 or IE3_RS17710 or IE3_RS21210) and IE3_RS21205

24. 15-methyl-3-oxo-hexa-decanoyl-ACPNADP+ oxidoreductase, EC 1.1.1.100
   15-methyl-3-oxo-hexa-decanoyl-ACP + H+ + NADPH ⇌ 15-methyl-3-hydroxy-hexa-decanoyl-ACP + NADP+  (cytosol)
   Genes: IE3_RS08665 or IE3_RS12485 or IE3_RS25840 or IE3_RS17560 or IE3_RS14505 or IE3_RS04805 or IE3_RS07820 or IE3_RS10235

25. 15-methyl-3-hydroxy-hexa-decanoyl-ACP hydro-lyase, EC 4.2.1.59
   15-methyl-3-hydroxy-hexa-decanoyl-ACP → 15-methyl-trans-hexa-dec-2-enoyl-ACP + H2O  (cytosol)

26. 15-methyl-trans-hexa-dec-2-enoyl-ACPNAD+ oxidoreductase (A-specific), EC 1.3.1.9
   15-methyl-trans-hexa-dec-2-enoyl-ACP + H+ + NADH → 15-methyl-hexa-decanoyl-ACP + NAD+  (cytosol)
   Genes: IE3_RS21000

27. 4-methyl-3-oxo-hexanoyl-ACPmalonyl-[acyl-carrier-protein] C-acyltransferase (decarboxylating), EC 2.3.1.41
   2-methylbutanoyl-ACP,2-methylbutyryl-ACP + H+ + Malonyl-[acyl-carrier protein] → 4-methyl-3-oxo-hexanoyl-ACP + acyl carrier protein + CO2  (cytosol)
   Genes: IE3_RS21205 and (IE3_RS17710 or IE3_RS21210 or IE3_RS18230)

28. 4-methyl-3-oxo-hexanoyl-ACPNADP+ oxidoreductase, EC 1.1.1.100
   4-methyl-3-oxo-hexanoyl-ACP + H+ + NADPH ⇌ 4-methyl-3-hydroxy-hexanoyl-ACP + NADP+  (cytosol)
   Genes: IE3_RS10235 or IE3_RS04805 or IE3_RS07820 or IE3_RS17560 or IE3_RS14505 or IE3_RS12485 or IE3_RS25840 or IE3_RS08665

29. 4-methyl-3-hydroxy-hexanoyl-ACP hydro-lyase, EC 4.2.1.59
   4-methyl-3-hydroxy-hexanoyl-ACP → 4-methyl-trans-hex-2-enoyl-ACP + H2O  (cytosol)

30. 4-methyl-trans-hex-2-enoyl-ACPNAD+ oxidoreductase (A-specific), EC 1.3.1.9
   4-methyl-trans-hex-2-enoyl-ACP + H+ + NADH → 4-methyl-hexanoyl-ACP + NAD+  (cytosol)
   Genes: IE3_RS21000

31. 4-methyl-hexanoyl-ACPmalonyl-[acyl-carrier-protein] C-acyltransferase (decarboxylating), EC 2.3.1.41
   4-methyl-hexanoyl-ACP + H+ + Malonyl-[acyl-carrier protein] → 6-methyl-3-oxo-octanoyl-ACP + acyl carrier protein + CO2  (cytosol)
   Genes: IE3_RS21205 and (IE3_RS21210 or IE3_RS17710 or IE3_RS18230)

32. 6-methyl-3-oxo-octanoyl-ACPNADP+ oxidoreductase, EC 1.1.1.100
   6-methyl-3-oxo-octanoyl-ACP + H+ + NADPH ⇌ 6-methyl-3-hydroxy-octanoyl-ACP + NADP+  (cytosol)
   Genes: IE3_RS12485 or IE3_RS25840 or IE3_RS17560 or IE3_RS14505 or IE3_RS04805 or IE3_RS07820 or IE3_RS10235 or IE3_RS08665

33. 6-methyl-3-hydroxy-octanoyl-ACP hydro-lyase, EC 4.2.1.59
   6-methyl-3-hydroxy-octanoyl-ACP → 6-methyl-trans-oct-2-enoyl-ACP + H2O  (cytosol)

34. 6-methyl-trans-oct-2-enoyl-ACPNAD+ oxidoreductase (A-specific), EC 1.3.1.9
   6-methyl-trans-oct-2-enoyl-ACP + H+ + NADH → 6-methyl-octanoyl-ACP + NAD+  (cytosol)
   Genes: IE3_RS21000

35. 6-methyl-octanoyl-ACPmalonyl-[acyl-carrier-protein] C-acyltransferase (decarboxylating), EC 2.3.1.41
   6-methyl-octanoyl-ACP + H+ + Malonyl-[acyl-carrier protein] → 8-methyl-3-oxo-decanoyl-ACP + acyl carrier protein + CO2  (cytosol)
   Genes: IE3_RS21205 and (IE3_RS18230 or IE3_RS17710 or IE3_RS21210)

36. 8-methyl-3-oxo-decanoyl-ACPNADP+ oxidoreductase, EC 1.1.1.100
   8-methyl-3-oxo-decanoyl-ACP + H+ + NADPH ⇌ 8-methyl-3-hydroxy-decanoyl-ACP + NADP+  (cytosol)
   Genes: IE3_RS08665 or IE3_RS17560 or IE3_RS14505 or IE3_RS12485 or IE3_RS25840 or IE3_RS10235 or IE3_RS04805 or IE3_RS07820

37. 8-methyl-3-hydroxy-decanoyl-ACP hydro-lyase, EC 4.2.1.59
   8-methyl-3-hydroxy-decanoyl-ACP → 8-methyl-trans-dec-2-enoyl-ACP + H2O  (cytosol)

38. 8-methyl-trans-dec-2-enoyl-ACPNAD+ oxidoreductase (A-specific), EC 1.3.1.9
   8-methyl-trans-dec-2-enoyl-ACP + H+ + NADH → 8-methyl-decanoyl-ACP + NAD+  (cytosol)
   Genes: IE3_RS21000

39. 8-methyl-decanoyl-ACPmalonyl-[acyl-carrier-protein] C-acyltransferase (decarboxylating), EC 2.3.1.41
   8-methyl-decanoyl-ACP + H+ + Malonyl-[acyl-carrier protein] → 10-methyl-3-oxo-dodecanoyl-ACP + acyl carrier protein + CO2  (cytosol)
   Genes: (IE3_RS21210 or IE3_RS17710 or IE3_RS18230) and IE3_RS21205

40. 10-methyl-3-oxo-dodecanoyl-ACPNADP+ oxidoreductase, EC 1.1.1.100
   10-methyl-3-oxo-dodecanoyl-ACP + H+ + NADPH ⇌ 10-methyl-3-hydroxy-dodecanoyl-ACP + NADP+  (cytosol)
   Genes: IE3_RS17560 or IE3_RS14505 or IE3_RS12485 or IE3_RS25840 or IE3_RS10235 or IE3_RS04805 or IE3_RS07820 or IE3_RS08665

41. 10-methyl-3-hydroxy-dodecanoyl-ACP hydro-lyase, EC 4.2.1.59
   10-methyl-3-hydroxy-dodecanoyl-ACP → 10-methyl-trans-dodec-2-enoyl-ACP + H2O  (cytosol)

42. 10-methyl-trans-dodec-2-enoyl-ACPNAD+ oxidoreductase (A-specific), EC 1.3.1.9
   10-methyl-trans-dodec-2-enoyl-ACP + H+ + NADH → 10-methyl-dodecanoyl-ACP + NAD+  (cytosol)
   Genes: IE3_RS21000

43. 10-methyl-dodecanoyl-ACPmalonyl-[acyl-carrier-protein] C-acyltransferase (decarboxylating), EC 2.3.1.41
   10-methyl-dodecanoyl-ACP + H+ + Malonyl-[acyl-carrier protein] → 12-methyl-3-oxo-tetra-decanoyl-ACP + acyl carrier protein + CO2  (cytosol)
   Genes: (IE3_RS17710 or IE3_RS21210 or IE3_RS18230) and IE3_RS21205

44. 12-methyl-3-oxo-tetra-decanoyl-ACPNADP+ oxidoreductase, EC 1.1.1.100
   12-methyl-3-oxo-tetra-decanoyl-ACP + H+ + NADPH ⇌ 12-methyl-3-hydroxy-tetra-decanoyl-ACP + NADP+  (cytosol)
   Genes: IE3_RS08665 or IE3_RS25840 or IE3_RS12485 or IE3_RS14505 or IE3_RS17560 or IE3_RS07820 or IE3_RS04805 or IE3_RS10235

45. 12-methyl-3-hydroxy-tetra-decanoyl-ACP hydro-lyase, EC 4.2.1.59
   12-methyl-3-hydroxy-tetra-decanoyl-ACP → 12-methyl-trans-tetra-dec-2-enoyl-ACP + H2O  (cytosol)

46. 12-methyl-trans-tetra-dec-2-enoyl-ACPNAD+ oxidoreductase (A-specific), EC 1.3.1.9
   12-methyl-trans-tetra-dec-2-enoyl-ACP + H+ + NADH → 12-methyl-tetra-decanoyl-ACP + NAD+  (cytosol)
   Genes: IE3_RS21000

47. 12-methyl-tetra-decanoyl-ACPmalonyl-[acyl-carrier-protein] C-acyltransferase (decarboxylating), EC 2.3.1.41
   12-methyl-tetra-decanoyl-ACP + H+ + Malonyl-[acyl-carrier protein] → 14-methyl-3-oxo-hexa-decanoyl-ACP + acyl carrier protein + CO2  (cytosol)
   Genes: IE3_RS21205 and (IE3_RS18230 or IE3_RS17710 or IE3_RS21210)

48. 14-methyl-3-oxo-hexa-decanoyl-ACPNADP+ oxidoreductase, EC 1.1.1.100
   14-methyl-3-oxo-hexa-decanoyl-ACP + H+ + NADPH ⇌ 14-methyl-3-hydroxy-hexa-decanoyl-ACP + NADP+  (cytosol)
   Genes: IE3_RS14505 or IE3_RS17560 or IE3_RS25840 or IE3_RS12485 or IE3_RS10235 or IE3_RS07820 or IE3_RS04805 or IE3_RS08665

49. 14-methyl-3-hydroxy-hexa-decanoyl-ACP hydro-lyase, EC 4.2.1.59
   14-methyl-3-hydroxy-hexa-decanoyl-ACP → 14-methyl-trans-hexa-dec-2-enoyl-ACP + H2O  (cytosol)

50. 14-methyl-trans-hexa-dec-2-enoyl-ACPNAD+ oxidoreductase (A-specific), EC 1.3.1.9
   14-methyl-trans-hexa-dec-2-enoyl-ACP + H+ + NADH → 14-methyl-hexa-decanoyl-ACP + NAD+  (cytosol)
   Genes: IE3_RS21000

51. 10-methyl-trans-undec-2-enoyl-ACPNAD+ oxidoreductase (A-specific), EC 1.3.1.9
   10-methyl-trans-undec-2-enoyl-ACP + H+ + NADH → 10-methyl-undecanoyl-ACP + NAD+  (cytosol)
   Genes: IE3_RS21000

52. 10-methyl-undecanoyl-ACPmalonyl-[acyl-carrier-protein] C-acyltransferase (decarboxylating), EC 2.3.1.41
   10-methyl-undecanoyl-ACP + H+ + Malonyl-[acyl-carrier protein] → 12-methyl-3-oxo-tridecanoyl-ACP + acyl carrier protein + CO2  (cytosol)
   Genes: (IE3_RS18230 or IE3_RS17710 or IE3_RS21210) and IE3_RS21205

53. 12-methyl-3-oxo-tridecanoyl-ACPNADP+ oxidoreductase, EC 1.1.1.100
   12-methyl-3-oxo-tridecanoyl-ACP + H+ + NADPH ⇌ 12-methyl-3-hydroxy-tridecanoyl-ACP + NADP+  (cytosol)
   Genes: IE3_RS08665 or IE3_RS14505 or IE3_RS17560 or IE3_RS25840 or IE3_RS12485 or IE3_RS10235 or IE3_RS07820 or IE3_RS04805

54. 12-methyl-trans-tridec-2-enoyl-ACPNAD+ oxidoreductase (A-specific), EC 1.3.1.9
   12-methyl-trans-tridec-2-enoyl-ACP + H+ + NADH → 12-methyl-tridecanoyl-ACP + NAD+  (cytosol)
   Genes: IE3_RS21000

55. 12-methyl-tridecanoyl-ACPmalonyl-[acyl-carrier-protein] C-acyltransferase (decarboxylating), EC 2.3.1.41
   12-methyl-tridecanoyl-ACP + H+ + Malonyl-[acyl-carrier protein] → 14-methyl-3-oxo-pentadecanoyl-ACP + acyl carrier protein + CO2  (cytosol)
   Genes: IE3_RS21205 and (IE3_RS21210 or IE3_RS17710 or IE3_RS18230)

56. 14-methyl-3-oxo-pentadecanoyl-ACPNADP+ oxidoreductase, EC 1.1.1.100
   14-methyl-3-oxo-pentadecanoyl-ACP + H+ + NADPH ⇌ 14-methyl-3-hydroxy-pentadecanoyl-ACP + NADP+  (cytosol)
   Genes: IE3_RS12485 or IE3_RS25840 or IE3_RS17560 or IE3_RS14505 or IE3_RS04805 or IE3_RS07820 or IE3_RS10235 or IE3_RS08665

57. 14-methyl-trans-pentadec-2-enoyl-ACPNAD+ oxidoreductase (A-specific), EC 1.3.1.9
   14-methyl-trans-pentadec-2-enoyl-ACP + H+ + NADH → 14-methyl-pentadecanoyl-ACP + NAD+  (cytosol)
   Genes: IE3_RS21000

58. 4-methyl-trans-pent-2-enoyl-ACPNAD+ oxidoreductase (A-specific), EC 1.3.1.9
   4-methyl-trans-pent-2-enoyl-ACP + H+ + NADH → 4-methyl-pentanoyl-ACP + NAD+  (cytosol)
   Genes: IE3_RS21000

59. 4-methyl-pentanoyl-ACPmalonyl-[acyl-carrier-protein] C-acyltransferase (decarboxylating), EC 2.3.1.41
   4-methyl-pentanoyl-ACP + H+ + Malonyl-[acyl-carrier protein] → 6-methyl-3-oxo-heptanoyl-ACP + acyl carrier protein + CO2  (cytosol)
   Genes: (IE3_RS21210 or IE3_RS17710 or IE3_RS18230) and IE3_RS21205

60. 6-methyl-3-oxo-heptanoyl-ACPNADP+ oxidoreductase, EC 1.1.1.100
   6-methyl-3-oxo-heptanoyl-ACP + H+ + NADPH ⇌ 6-methyl-3-hydroxy-heptanoyl-ACP + NADP+  (cytosol)
   Genes: IE3_RS08665 or IE3_RS25840 or IE3_RS12485 or IE3_RS14505 or IE3_RS17560 or IE3_RS07820 or IE3_RS04805 or IE3_RS10235

61. 6-methyl-trans-hept-2-enoyl-ACPNAD+ oxidoreductase (A-specific), EC 1.3.1.9
   6-methyl-trans-hept-2-enoyl-ACP + H+ + NADH → 6-methyl-heptanoyl-ACP + NAD+  (cytosol)
   Genes: IE3_RS21000

62. 6-methyl-heptanoyl-ACPmalonyl-[acyl-carrier-protein] C-acyltransferase (decarboxylating), EC 2.3.1.41
   6-methyl-heptanoyl-ACP + H+ + Malonyl-[acyl-carrier protein] → 8-methyl-3-oxo-nonanoyl-ACP + acyl carrier protein + CO2  (cytosol)
   Genes: (IE3_RS18230 or IE3_RS21210 or IE3_RS17710) and IE3_RS21205

63. 8-methyl-3-oxo-nonanoyl-ACPNADP+ oxidoreductase, EC 1.1.1.100
   8-methyl-3-oxo-nonanoyl-ACP + H+ + NADPH ⇌ 8-methyl-3-hydroxy-nonanoyl-ACP + NADP+  (cytosol)
   Genes: IE3_RS08665 or IE3_RS10235 or IE3_RS07820 or IE3_RS04805 or IE3_RS14505 or IE3_RS17560 or IE3_RS25840 or IE3_RS12485

64. 8-methyl-trans-non-2-enoyl-ACPNAD+ oxidoreductase (A-specific), EC 1.3.1.9
   8-methyl-trans-non-2-enoyl-ACP + H+ + NADH → 8-methyl-nonanoyl-ACP + NAD+  (cytosol)
   Genes: IE3_RS21000

65. 8-methyl-nonanoyl-ACPmalonyl-[acyl-carrier-protein] C-acyltransferase (decarboxylating), EC 2.3.1.41
   8-methyl-nonanoyl-ACP + H+ + Malonyl-[acyl-carrier protein] → 10-methyl-3-oxo-undecanoyl-ACP + acyl carrier protein + CO2  (cytosol)
   Genes: (IE3_RS18230 or IE3_RS21210 or IE3_RS17710) and IE3_RS21205

66. 10-methyl-3-oxo-undecanoyl-ACPNADP+ oxidoreductase, EC 1.1.1.100
   10-methyl-3-oxo-undecanoyl-ACP + H+ + NADPH ⇌ 10-methyl-3-hydroxy-undecanoyl-ACP + NADP+  (cytosol)
   Genes: IE3_RS08665 or IE3_RS17560 or IE3_RS14505 or IE3_RS12485 or IE3_RS25840 or IE3_RS10235 or IE3_RS04805 or IE3_RS07820

67. 3-hydroxyacyl-CoA dehydratase (3-hydroxyisobutyryl-CoA), EC 4.2.1.17
   2-Methylprop-2-enoyl-CoA + H2O → (S)-3-Hydroxyisobutyryl-CoA  (cytosol)
   Genes: WP_000914188.1 or WP_000454185.1 or WP_002088868.1 or WP_000606188.1 or IE3_RS05330 or WP_000025016.1

68. 3-hydroxyacyl-CoA ((R)-3-hydroxybutanoyl-CoA), EC 4.2.1.55
   (R)-3-hydroxybutanoyl-CoA(4-) ⇌ crotonoyl-CoA(4-) + H2O  (cytosol)
   Genes: WP_000939826.1 or IE3_RS20570 or WP_001067911.1 or IE3_RS22390

69. 3-hydroxyacyl-CoA dehydratase (3-hydroxybutanoyl-CoA), EC 4.2.1.17
   (S)-3-hydroxybutanoyl-CoA(4-) ⇌ crotonoyl-CoA(4-) + H2O  (cytosol)
   Genes: WP_000914188.1 or WP_000454185.1 or WP_002088868.1 or WP_000606188.1 or IE3_RS05330 or WP_000025016.1

70. 2-Methylprop-2-enoyl-CoA (2-Methylbut-2-enoyl-CoA), EC 4.2.1.17
   2-methylcrotonoyl-CoA(4-) + H2O ⇌ (2S,3S)-3-hydroxy-2-methylbutanoyl-CoA(4-)  (cytosol)
   Genes: (WP_000914188.1 or WP_000454185.1 or WP_000025016.1 or WP_002088868.1 or WP_000606188.1 or IE3_RS05330) or IE3_RS02760

71. 3-hydroxyacyl-CoA dehydrogenase (2-Methylacetoacetyl-CoA), EC 1.1.1.35
   (2S,3S)-3-hydroxy-2-methylbutanoyl-CoA(4-) + NAD+ ⇌ 2-methylacetoacetyl-CoA(4-) + H+ + NADH  (cytosol)
   Genes: ((WP_000486393.1 or IE3_RS02760) and IE3_RS02760) or (IE3_RS02760 or WP_000486393.1)

72. Fatty-Acid- Coenzyme A Ligase (Tetradecanoate), EC 6.2.1.3
   ATP + CoA + tetradecanoate (n-C14:0) → AMP + Diphosphate + Tetradecanoyl-CoA (n-C14:0CoA)  (cytosol)
   Genes: IE3_RS01435 or IE3_RS17720 or WP_000281967.1 or IE3_RS05320 or IE3_RS10920 or IE3_RS09900 or WP_000980164.1 or WP_001055204.1 or WP_000414752.1 or IE3_RS21555 or IE3_RS22460

73. C160 Fatty Acid Activation, EC 6.2.1.3
   ATP + CoA + Hexadecanoate (n-C16:0) → AMP + Palmitoyl-CoA (n-C16:0CoA) + Diphosphate  (cytosol)
   Genes: (IE3_RS21555 or WP_000414752.1 or WP_001055204.1 or WP_000980164.1 or IE3_RS22460 or IE3_RS05320 or WP_000281967.1 or IE3_RS17720 or IE3_RS01435 or IE3_RS09900 or IE3_RS10920) or IE3_RS14725

74. Fatty-Acid- Coenzyme A Ligase (Hexadecenoate)
   ATP + CoA + Hexadecenoate (n-C16:1) ⇌ AMP + Hexadecenoyl-CoA (n-C16:1CoA) + Diphosphate  (cytosol)
   Genes: IE3_RS10920 or IE3_RS09900 or IE3_RS01435 or IE3_RS05320 or WP_000281967.1 or IE3_RS17720 or IE3_RS22460 or WP_000414752.1 or WP_001055204.1 or WP_000980164.1 or IE3_RS21555

75. C180 Fatty Acid Activation, EC 6.2.1.3
   ATP + CoA + octadecanoate (n-C18:0) → AMP + Diphosphate + Stearoyl-CoA (n-C18:0CoA)  (cytosol)
   Genes: IE3_RS22460 or WP_000980164.1 or WP_001055204.1 or WP_000414752.1 or IE3_RS21555 or IE3_RS10920 or IE3_RS09900 or IE3_RS01435 or IE3_RS17720 or IE3_RS05320 or WP_000281967.1

76. C181 Fatty Acid Activation, EC 6.2.1.3
   ATP + CoA + octadecenoate (n-C18:1) → AMP + Octadecenoyl-CoA (n-C18:1CoA) + Diphosphate  (cytosol)
   Genes: IE3_RS10920 or IE3_RS09900 or IE3_RS01435 or IE3_RS17720 or IE3_RS05320 or WP_000281967.1 or IE3_RS22460 or WP_000980164.1 or WP_001055204.1 or WP_000414752.1 or IE3_RS21555

77. fatty-acid--CoA ligase (ANTEISO15), EC 6.2.1.3
   ATP + CoA + Fatty acid (Anteiso-C15:0) ⇌ fa4coa,Anteiso-C15:0 CoA Anteisopentadecanoyl-CoA + AMP + Diphosphate  (cytosol)
   Genes: IE3_RS09900 or IE3_RS10920 or WP_000281967.1 or IE3_RS05320 or IE3_RS17720 or IE3_RS01435 or IE3_RS22460 or IE3_RS21555 or WP_000414752.1 or WP_000980164.1 or WP_001055204.1

78. fatty-acid--CoA ligase (ANTEISO17), EC 6.2.1.3
   ATP + CoA + Fatty acid (Anteiso-C17:0) ⇌ fa12coa,Anteiso-C17:0 CoA Anteisoheptadecanoyl-CoA + AMP + Diphosphate  (cytosol)
   Genes: IE3_RS01435 or WP_000281967.1 or IE3_RS05320 or IE3_RS17720 or IE3_RS10920 or IE3_RS09900 or WP_000414752.1 or WP_000980164.1 or WP_001055204.1 or IE3_RS21555 or IE3_RS22460

79. fatty-acid--CoA ligase (ISO14), EC 6.2.1.3
   ATP + CoA + Fatty acid (Iso-C14:0) ⇌ AMP + fa1coa,Iso-C14:0 CoA Isotetradecanoyl-CoA + Diphosphate  (cytosol)
   Genes: WP_000980164.1 or WP_001055204.1 or WP_000414752.1 or IE3_RS21555 or IE3_RS22460 or IE3_RS01435 or IE3_RS17720 or WP_000281967.1 or IE3_RS05320 or IE3_RS10920 or IE3_RS09900

80. fatty-acid--CoA ligase (ISO15), EC 6.2.1.3
   ATP + CoA + Fatty acid (Iso-C15:0) ⇌ AMP + fa3coa,Iso-C15:0 CoA Isopentadecanoyl-CoA + Diphosphate  (cytosol)
   Genes: WP_000281967.1 or IE3_RS05320 or IE3_RS17720 or IE3_RS01435 or IE3_RS09900 or IE3_RS10920 or IE3_RS21555 or WP_000414752.1 or WP_000980164.1 or WP_001055204.1 or IE3_RS22460

81. fatty-acid--CoA ligase (ISO16), EC 6.2.1.3
   ATP + CoA + Fatty acid (iso-C16:0) ⇌ AMP + fa6coa,Iso-C16:0 CoA Isohexadecanoyl-CoA + Diphosphate  (cytosol)
   Genes: IE3_RS17720 or WP_000281967.1 or IE3_RS05320 or IE3_RS01435 or IE3_RS09900 or IE3_RS10920 or IE3_RS21555 or WP_000980164.1 or WP_001055204.1 or WP_000414752.1 or IE3_RS22460

82. fatty-acid--CoA ligase (ISO17), EC 6.2.1.3
   ATP + CoA + Fatty acid (Iso-C17:0) ⇌ AMP + fa11coa, Iso-C17:0 CoA Isoheptadecanoyl-CoA + Diphosphate  (cytosol)
   Genes: IE3_RS01435 or IE3_RS17720 or WP_000281967.1 or IE3_RS05320 or IE3_RS10920 or IE3_RS09900 or WP_000980164.1 or WP_001055204.1 or WP_000414752.1 or IE3_RS21555 or IE3_RS22460

83. 3-hydroxyacyl-CoA dehydrogenase (acetoacetyl-CoA), EC 1.1.1.35
   Acetoacetyl-CoA + H+ + NADH ⇌ (S)-3-hydroxybutanoyl-CoA(4-) + NAD+  (cytosol)
   Genes: (IE3_RS02760 and (IE3_RS02760 or WP_000486393.1)) or (IE3_RS02760 or WP_000486393.1)

84. 3-hydroxyacyl-CoA dehydrogenase (3-oxohexanoyl-CoA), EC 1.1.1.35
   3-Oxohexanoyl-CoA + H+ + NADH ⇌ (S)-3-Hydroxyhexanoyl-CoA + NAD+  (cytosol)
   Genes: ((WP_000486393.1 or IE3_RS02760) and IE3_RS02760) or (IE3_RS02760 or WP_000486393.1)

85. 3-hydroxyacyl-CoA dehydrogenase (3-oxooctanoyl-CoA), EC 1.1.1.35
   3-Oxooctanoyl-CoA + H+ + NADH ⇌ (S)-3-Hydroxyoctanoyl-CoA + NAD+  (cytosol)
   Genes: (IE3_RS02760 and (WP_000486393.1 or IE3_RS02760)) or (IE3_RS02760 or WP_000486393.1)

86. 3-hydroxyacyl-CoA dehydratase (3-hydroxyoctanoyl-CoA), EC 4.2.1.17
   (S)-3-Hydroxyoctanoyl-CoA ⇌ H2O + trans-Oct-2-enoyl-CoA  (cytosol)
   Genes: WP_000025016.1 or WP_000606188.1 or IE3_RS05330 or WP_002088868.1 or WP_000454185.1 or WP_000914188.1

87. 3-hydroxyacyl-CoA dehydrogenase (3-oxodecanoyl-CoA), EC 1.1.1.35
   3-Oxodecanoyl-CoA + H+ + NADH ⇌ (S)-3-Hydroxydecanoyl-CoA + NAD+  (cytosol)
   Genes: ((IE3_RS02760 or WP_000486393.1) and IE3_RS02760) or (IE3_RS02760 or WP_000486393.1)

88. 3-hydroxyacyl-CoA dehydratase (3-hydroxydecanoyl-CoA), EC 4.2.1.17
   (S)-3-Hydroxydecanoyl-CoA ⇌ trans-Dec-2-enoyl-CoA + H2O  (cytosol)
   Genes: IE3_RS05330 or WP_000606188.1 or WP_002088868.1 or WP_000025016.1 or WP_000454185.1 or WP_000914188.1

89. 3-hydroxyacyl-CoA dehydrogenase (3-oxododecanoyl-CoA), EC 1.1.1.35
   3-Oxododecanoyl-CoA + H+ + NADH ⇌ (S)-3-Hydroxydodecanoyl-CoA + NAD+  (cytosol)
   Genes: (IE3_RS02760 and (IE3_RS02760 or WP_000486393.1)) or (IE3_RS02760 or WP_000486393.1)

90. 3-hydroxyacyl-CoA dehydratase (3-hydroxydodecanoyl-CoA), EC 4.2.1.17
   (S)-3-Hydroxydodecanoyl-CoA ⇌ trans-Dodec-2-enoyl-CoA + H2O  (cytosol)
   Genes: IE3_RS05330 or WP_000606188.1 or WP_002088868.1 or WP_000025016.1 or WP_000454185.1 or WP_000914188.1

91. 3-hydroxyacyl-CoA dehydrogenase (3-oxotetradecanoyl-CoA), EC 1.1.1.35
   3-Oxotetradecanoyl-CoA + H+ + NADH ⇌ (S)-3-Hydroxytetradecanoyl-CoA + NAD+  (cytosol)
   Genes: (IE3_RS02760 and (WP_000486393.1 or IE3_RS02760)) or (WP_000486393.1 or IE3_RS02760)

92. 3-hydroxyacyl-CoA dehydratase (3-hydroxytetradecanoyl-CoA), EC 4.2.1.17
   (S)-3-Hydroxytetradecanoyl-CoA ⇌ H2O + trans-Tetradec-2-enoyl-CoA  (cytosol)
   Genes: WP_000025016.1 or WP_000606188.1 or IE3_RS05330 or WP_002088868.1 or WP_000914188.1 or WP_000454185.1

93. 3-hydroxyacyl-CoA dehydrogenase (3-oxohexadecanoyl-CoA), EC 1.1.1.35
   3-oxopalmitoyl-CoA(4-) + H+ + NADH ⇌ (S)-3-Hydroxyhexadecanoyl-CoA + NAD+  (cytosol)
   Genes: (IE3_RS02760 and (IE3_RS02760 or WP_000486393.1)) or (IE3_RS02760 or WP_000486393.1)

94. 3-hydroxyacyl-CoA dehydratase (3-hydroxyhexadecanoyl-CoA), EC 4.2.1.17
   (S)-3-Hydroxyhexadecanoyl-CoA ⇌ H2O + trans-Hexadec-2-enoyl-CoA  (cytosol)
   Genes: WP_002088868.1 or WP_000606188.1 or IE3_RS05330 or WP_000025016.1 or WP_000914188.1 or WP_000454185.1

95. 3-hydroxyadipyl-CoA dehydrogenase (NADH), EC 1.1.1.35
   (3S)-3-Hydroxyadipyl-CoA + NAD+ → H+ + NADH + 3-Oxoadipyl-CoA  (cytosol)
   Genes: ((WP_000486393.1 or IE3_RS02760) and IE3_RS02760) or (WP_000486393.1 or IE3_RS02760)

96. beta-ketoacyl-ACP synthase, EC 2.3.1.41
   Acetyl-ACP + H+ + Malonyl-[acyl-carrier protein] → acyl carrier protein + Acetoacetyl-ACP + CO2  (cytosol)
   Genes: (IE3_RS18230 or IE3_RS17710 or IE3_RS21210) and IE3_RS21205

97. 3-oxoacyl-[acyl-carrier-protein] reductase (n-C4:0), EC 1.1.1.100
   Acetoacetyl-ACP + H+ + NADPH ⇌ (3R)-3-Hydroxyacyl-[acyl-carrier protein] + NADP+  (cytosol)
   Genes: IE3_RS08665 or IE3_RS07820 or IE3_RS04805 or IE3_RS10235 or IE3_RS25840 or IE3_RS12485 or IE3_RS14505 or IE3_RS17560

98. 3-hydroxyacyl-[acyl-carrier-protein] dehydratase (n-C4:0), EC 4.2.1.59
   (3R)-3-Hydroxyacyl-[acyl-carrier protein] → But-2-enoyl-[acyl-carrier protein] + H2O  (cytosol)

99. enoyl-[acyl-carrier-protein] reductase (NADH) (n-C4:0), EC 1.3.1.9
   But-2-enoyl-[acyl-carrier protein] + H+ + NADH → Butyryl-ACP (n-C4:0ACP) + NAD+  (cytosol)
   Genes: IE3_RS21000

100. 3-oxoacyl-[acyl-carrier-protein] synthase (n-C6:0), EC 2.3.1.41
   Butyryl-ACP (n-C4:0ACP) + H+ + Malonyl-[acyl-carrier protein] → 3-Oxohexanoyl-[acyl-carrier protein] + acyl carrier protein + CO2  (cytosol)
   Genes: IE3_RS21205 and (IE3_RS21210 or IE3_RS17710 or IE3_RS18230)

101. 3-oxoacyl-[acyl-carrier-protein] reductase (n-C6:0), EC 1.1.1.100
   3-Oxohexanoyl-[acyl-carrier protein] + H+ + NADPH ⇌ (R)-3-Hydroxyhexanoyl-[acyl-carrier protein] + NADP+  (cytosol)
   Genes: IE3_RS08665 or IE3_RS25840 or IE3_RS12485 or IE3_RS14505 or IE3_RS17560 or IE3_RS07820 or IE3_RS04805 or IE3_RS10235

102. 3-hydroxyacyl-[acyl-carrier-protein] dehydratase (n-C6:0), EC 4.2.1.59
   (R)-3-Hydroxyhexanoyl-[acyl-carrier protein] → H2O + trans-Hex-2-enoyl-[acyl-carrier protein]  (cytosol)

103. enoyl-[acyl-carrier-protein] reductase (NADH) (n-C6:0), EC 1.3.1.9
   H+ + NADH + trans-Hex-2-enoyl-[acyl-carrier protein] → Hexanoyl-ACP (n-C6:0ACP) + NAD+  (cytosol)
   Genes: IE3_RS21000

104. 3-oxoacyl-[acyl-carrier-protein] synthase (n-C8:0), EC 2.3.1.41
   H+ + Hexanoyl-ACP (n-C6:0ACP) + Malonyl-[acyl-carrier protein] → 3-Oxooctanoyl-[acyl-carrier protein] + acyl carrier protein + CO2  (cytosol)
   Genes: IE3_RS21205 and (IE3_RS21210 or IE3_RS17710 or IE3_RS18230)

105. 3-oxoacyl-[acyl-carrier-protein] reductase (n-C8:0), EC 1.1.1.100
   3-Oxooctanoyl-[acyl-carrier protein] + H+ + NADPH ⇌ (R)-3-Hydroxyoctanoyl-[acyl-carrier protein] + NADP+  (cytosol)
   Genes: IE3_RS04805 or IE3_RS07820 or IE3_RS10235 or IE3_RS12485 or IE3_RS25840 or IE3_RS17560 or IE3_RS14505 or IE3_RS08665

106. 3-hydroxyacyl-[acyl-carrier-protein] dehydratase (n-C8:0), EC 4.2.1.59
   (R)-3-Hydroxyoctanoyl-[acyl-carrier protein] → H2O + trans-Oct-2-enoyl-[acyl-carrier protein]  (cytosol)

107. enoyl-[acyl-carrier-protein] reductase (NADH) (n-C8:0), EC 1.3.1.9
   H+ + NADH + trans-Oct-2-enoyl-[acyl-carrier protein] → NAD+ + Octanoyl-ACP (n-C8:0ACP)  (cytosol)
   Genes: IE3_RS21000

108. 3-oxoacyl-[acyl-carrier-protein] synthase (n-C10:0), EC 2.3.1.41
   H+ + Malonyl-[acyl-carrier protein] + Octanoyl-ACP (n-C8:0ACP) → 3-Oxodecanoyl-[acyl-carrier protein] + acyl carrier protein + CO2  (cytosol)
   Genes: IE3_RS21205 and (IE3_RS21210 or IE3_RS17710 or IE3_RS18230)

109. 3-oxoacyl-[acyl-carrier-protein] reductase (n-C10:0), EC 1.1.1.100
   3-Oxodecanoyl-[acyl-carrier protein] + H+ + NADPH ⇌ (R)-3-Hydroxydecanoyl-[acyl-carrier protein] + NADP+  (cytosol)
   Genes: IE3_RS10235 or IE3_RS07820 or IE3_RS04805 or IE3_RS14505 or IE3_RS17560 or IE3_RS25840 or IE3_RS12485 or IE3_RS08665

110. 3-hydroxyacyl-[acyl-carrier-protein] dehydratase (n-C10:0), EC 4.2.1.59
   (R)-3-Hydroxydecanoyl-[acyl-carrier protein] → H2O + trans-Dec-2-enoyl-[acyl-carrier protein]  (cytosol)

111. enoyl-[acyl-carrier-protein] reductase (NADH) (n-C10:0), EC 1.3.1.9
   H+ + NADH + trans-Dec-2-enoyl-[acyl-carrier protein] → Decanoyl-ACP (n-C10:0ACP) + NAD+  (cytosol)
   Genes: IE3_RS21000

112. 3-oxoacyl-[acyl-carrier-protein] synthase (n-C12:0), EC 2.3.1.41
   Decanoyl-ACP (n-C10:0ACP) + H+ + Malonyl-[acyl-carrier protein] → 3-Oxododecanoyl-[acyl-carrier protein] + acyl carrier protein + CO2  (cytosol)
   Genes: (IE3_RS18230 or IE3_RS21210 or IE3_RS17710) and IE3_RS21205

113. 3-oxoacyl-[acyl-carrier-protein] reductase (n-C12:0), EC 1.1.1.100
   3-Oxododecanoyl-[acyl-carrier protein] + H+ + NADPH ⇌ (R)-3-Hydroxydodecanoyl-[acyl-carrier protein] + NADP+  (cytosol)
   Genes: IE3_RS08665 or IE3_RS17560 or IE3_RS14505 or IE3_RS12485 or IE3_RS25840 or IE3_RS10235 or IE3_RS04805 or IE3_RS07820

114. 3-hydroxyacyl-[acyl-carrier-protein] dehydratase (n-C12:0), EC 4.2.1.59
   (R)-3-Hydroxydodecanoyl-[acyl-carrier protein] → H2O + trans-Dodec-2-enoyl-[acyl-carrier protein]  (cytosol)

115. enoyl-[acyl-carrier-protein] reductase (NADH) (n-C12:0), EC 1.3.1.9
   H+ + NADH + trans-Dodec-2-enoyl-[acyl-carrier protein] → Dodecanoyl-ACP (n-C12:0ACP) + NAD+  (cytosol)
   Genes: IE3_RS21000

116. 3-oxoacyl-[acyl-carrier-protein] synthase (n-C14:0), EC 2.3.1.41
   Dodecanoyl-ACP (n-C12:0ACP) + H+ + Malonyl-[acyl-carrier protein] → 3-Oxotetradecanoyl-[acyl-carrier protein] + acyl carrier protein + CO2  (cytosol)
   Genes: IE3_RS21205 and (IE3_RS17710 or IE3_RS21210 or IE3_RS18230)

117. 3-oxoacyl-[acyl-carrier-protein] reductase (n-C14:0), EC 1.1.1.100
   3-Oxotetradecanoyl-[acyl-carrier protein] + H+ + NADPH ⇌ (R)-3-Hydroxytetradecanoyl-[acyl-carrier protein] + NADP+  (cytosol)
   Genes: IE3_RS10235 or IE3_RS04805 or IE3_RS07820 or IE3_RS17560 or IE3_RS14505 or IE3_RS12485 or IE3_RS25840 or IE3_RS08665

118. 3-hydroxyacyl-[acyl-carrier-protein] dehydratase (n-C14:0), EC 4.2.1.59
   (R)-3-Hydroxytetradecanoyl-[acyl-carrier protein] → H2O + trans-Tetradec-2-enoyl-[acyl-carrier protein]  (cytosol)

119. enoyl-[acyl-carrier-protein] reductase (NADH) (n-C14:0), EC 1.3.1.9
   H+ + NADH + trans-Tetradec-2-enoyl-[acyl-carrier protein] → Myristoyl-ACP (n-C14:0ACP) + NAD+  (cytosol)
   Genes: IE3_RS21000

120. 3-oxoacyl-[acyl-carrier-protein] synthase (n-C16:0), EC 2.3.1.41
   H+ + Malonyl-[acyl-carrier protein] + Myristoyl-ACP (n-C14:0ACP) → 3-Oxohexadecanoyl-[acyl-carrier protein] + acyl carrier protein + CO2  (cytosol)
   Genes: IE3_RS21205 and (IE3_RS17710 or IE3_RS21210 or IE3_RS18230)

121. 3-oxoacyl-[acyl-carrier-protein] reductase (n-C16:0), EC 1.1.1.100
   3-Oxohexadecanoyl-[acyl-carrier protein] + H+ + NADPH ⇌ R-3-hydroxypalmitoyl-[acyl-carrier protein] + NADP+  (cytosol)
   Genes: IE3_RS04805 or IE3_RS07820 or IE3_RS10235 or IE3_RS12485 or IE3_RS25840 or IE3_RS17560 or IE3_RS14505 or IE3_RS08665

122. 3-hydroxyacyl-[acyl-carrier-protein] dehydratase (n-C16:0), EC 4.2.1.59
   R-3-hydroxypalmitoyl-[acyl-carrier protein] → H2O + trans-Hexadec-2-enoyl-[acyl-carrier protein]  (cytosol)

123. enoyl-[acyl-carrier-protein] reductase (NADH) (n-C16:0), EC 1.3.1.9
   H+ + NADH + trans-Hexadec-2-enoyl-[acyl-carrier protein] → NAD+ + Palmitoyl-ACP (n-C16:0ACP)  (cytosol)
   Genes: IE3_RS21000

124. 3-oxoacyl-[acyl-carrier-protein] synthase (n-C18:0), EC 2.3.1.41
   H+ + Malonyl-[acyl-carrier protein] + Palmitoyl-ACP (n-C16:0ACP) → 3-Oxooctadecanoyl-[acyl-carrier protein] + acyl carrier protein + CO2  (cytosol)
   Genes: (IE3_RS18230 or IE3_RS21210 or IE3_RS17710) and IE3_RS21205

125. 3-oxoacyl-[acyl-carrier-protein] reductase (n-C18:0), EC 1.1.1.100
   3-Oxooctadecanoyl-[acyl-carrier protein] + H+ + NADPH ⇌ (R)-3-Hydroxyoctadecanoyl-[acyl-carrier protein] + NADP+  (cytosol)
   Genes: IE3_RS17560 or IE3_RS14505 or IE3_RS12485 or IE3_RS25840 or IE3_RS10235 or IE3_RS04805 or IE3_RS07820 or IE3_RS08665

126. 3-hydroxyacyl-[acyl-carrier-protein] dehydratase (n-C18:0), EC 4.2.1.59
   (R)-3-Hydroxyoctadecanoyl-[acyl-carrier protein] → H2O + trans-octadec-2-enoyl-[acyl-carrier protein]  (cytosol)

127. enoyl-[acyl-carrier-protein] reductase (NADH) (n-C18:0), EC 1.3.1.9
   H+ + NADH + trans-octadec-2-enoyl-[acyl-carrier protein] → NAD+ + Octadecanoyl-ACP (n-C18:0ACP)  (cytosol)
   Genes: IE3_RS21000

128. Palmitoyl Coenzyme A Hydrolase
   docosanoylcoa + H2O ⇌ CoA + Behenic acid + H+  (cytosol)
   Genes: WP_000053344.1 or IE3_RS26740

129. Palmitoyl Coenzyme A Hydrolase, EC 3.1.2.2
   H2O + tetracosanoyl-CoA (n-C24:0CoA) ⇌ CoA + H+ + lignocerate  (cytosol)
   Genes: WP_000053344.1 or IE3_RS26740

130. RE3237
   H2O + nervonyl coenzyme A ⇌ CoA + H+ + nervonate  (cytosol)
   Genes: IE3_RS26740 or WP_000053344.1

131. RE3238
   11-cis-eicosenoyl-CoA + H2O ⇌ Eicosenoic acid + CoA + H+  (cytosol)
   Genes: WP_000053344.1 or IE3_RS26740

132. RE3239
   cis-13-docosenoyl-CoA + H2O ⇌ CoA + docosenoic acid (C22:1) + H+  (cytosol)
   Genes: IE3_RS26740 or WP_000053344.1

Genes: IE3_RS10235, IE3_RS07820, IE3_RS04805, IE3_RS14505, IE3_RS17560, IE3_RS25840, IE3_RS12485, IE3_RS08665, IE3_RS21205, IE3_RS21210, IE3_RS17710, IE3_RS18230, IE3_RS21000, WP_000914188.1, WP_000454185.1, WP_002088868.1, WP_000606188.1, IE3_RS05330, WP_000025016.1, WP_000939826.1, IE3_RS20570, WP_001067911.1, IE3_RS22390, IE3_RS02760, IE3_RS01435, IE3_RS17720, WP_000281967.1, IE3_RS05320, IE3_RS10920, IE3_RS09900, WP_000980164.1, WP_001055204.1, WP_000414752.1, IE3_RS21555, IE3_RS22460, IE3_RS14725, WP_000486393.1, WP_000053344.1, IE3_RS26740